MegaModel for ASV00120;seqs=250666;samples=667 from 4 members (ModelSEED/MicrobiomeNotebooks): Bile acid metabolism
Organism: an organism or community that the file does not name
10 reactions and 3 genes.
The model file names no subsystems; reactions are grouped by the subsystem or pathway that their identifiers have in BiGG, VMH, KEGG or MetaCyc, so a group may be only a fragment of its pathway.

- 3-dehydro-Choloyl-CoA + NAD+ ⇌ 3-dehydro-delta-4,6-Lithocholate + H+ + NADH in the cytosol. NAD(H)-dependent delta4-cholenoyl-CoA oxidoreductase, cholate 7-alpha/beta dehydroxylation pathway, encoded by 411460.6.2003_12.peg or 411460.6.2004_11.peg.
- 3-dehydro-Choloyl-CoA + NADP+ ⇌ 3-dehydro-delta-4,6-Lithocholate + H+ + NADPH in the cytosol. NADP(H)-dependent delta4-cholenoyl-CoA oxidoreductase, cholate 7-alpha/beta dehydroxylation pathway, encoded by 411460.6.2003_12.peg or 411460.6.2004_11.peg.
- 3-dehydro-Chenodeoxycholoyl-CoA + NAD+ ⇌ 3-dehydro-delta-4-Chenodeoxycholoyl-CoA + H+ + NADH in the cytosol. NAD(H)-dependent delta4-cholenoyl-CoA oxidoreductase, chenodeoxycholate 7-alpha/beta dehydroxylation pathway, encoded by 411460.6.2003_12.peg or 411460.6.2004_11.peg.
- 3-dehydro-Chenodeoxycholoyl-CoA + NADP+ ⇌ 3-dehydro-delta-4-Chenodeoxycholoyl-CoA + H+ + NADPH in the cytosol. NADP(H)-dependent delta4-cholenoyl-CoA oxidoreductase, chenodeoxycholate 7-alpha/beta dehydroxylation pathway, encoded by 411460.6.2003_12.peg or 411460.6.2004_11.peg.
- 3-dehydro-Ursodeoxycholoyl-CoA + NAD+ ⇌ 3-dehydro-delta-4-Ursodeoxycholoyl-CoA + H+ + NADH in the cytosol. NAD(H)-dependent delta4-cholenoyl-CoA oxidoreductase, ursodeoxycholate 7-alpha/beta dehydroxylation pathway, encoded by 411460.6.2003_12.peg or 411460.6.2004_11.peg.
- 3-dehydro-Ursodeoxycholoyl-CoA + NADP+ ⇌ 3-dehydro-delta-4-Ursodeoxycholoyl-CoA + H+ + NADPH in the cytosol. NADP(H)-dependent delta4-cholenoyl-CoA oxidoreductase, ursodeoxycholate 7-alpha/beta dehydroxylation pathway, encoded by 411460.6.2003_12.peg or 411460.6.2004_11.peg.
- glycochenodeoxycholate + H2O → chenodeoxycholate + Glycine + H+ in the extracellular space. Glycochenodeoxycholate hydrolysis by bile salt hydrolase (EC 3.5.1.24), encoded by 665950.3.1346_18.peg.
- glycocholate + H2O → Cholate + Glycine + H+ in the extracellular space. Glycocholate hydrolysis by bile salt hydrolase (EC 3.5.1.24), encoded by 665950.3.1346_18.peg.
- H2O + taurochenodeoxycholate → chenodeoxycholate + H+ + Taurine in the extracellular space. Taurochenodeoxycholate hydrolysis by bile salt hydrolase (EC 3.5.1.24, EC 3.5.1.74), encoded by 665950.3.1346_18.peg.
- H2O + taurocholate → Cholate + H+ + Taurine in the extracellular space. Taurocholate hydrolysis by bile salt hydrolase (EC 3.5.1.24), encoded by 665950.3.1346_18.peg.

Genes: 411460.6.2003_12.peg, 411460.6.2004_11.peg, 665950.3.1346_18.peg